One subsystem of filtered-Reactions.tbl (DriesClose/Validation-PaRMMoSaHN), a genome-scale metabolic model of an organism or community that the file does not name: 3 reactions and 2 genes.

1. L-glutamine:D-fructose-6-phosphate isomerase (deaminating), EC 2.6.1.16, 5.3.1.19
   L-Glutamine + D-fructose-6-phosphate <=> L-Glutamate + D-Glucosamine phosphate  (cytosol)
   Genes: EABAIN_05665

2. L-glutamine:D-fructose-6-phosphate isomerase (deaminating), EC 2.6.1.16, 5.3.1.19
   L-Glutamine + 6-O-phosphonato-beta-D-fructofuranose <=> L-Glutamate + D-Glucosamine phosphate  (cytosol)
   Genes: EABAIN_05665

3. D-Glucosamine 1-phosphate 1,6-phosphomutase, EC 5.4.2.10
   D-Glucosamine1-phosphate <=> D-Glucosamine phosphate  (cytosol)
   Genes: EABAIN_02335

Genes: EABAIN_05665, EABAIN_02335

Subsystem: CMP-legionaminate biosynthesis I